# Phosphatidylcholine Biosynthesis PC(18:1(9Z)/18:4(6Z,9Z,12Z,15Z)) (SMP0014430, PW015301)

Organism: Homo sapiens
Category: Metabolite Pathway / Metabolic

## Summary
Phosphatidylcholines (PC) are a class of phospholipids that incorporate a phosphocholine headgroup into a diacylglycerol backbone. They are the most abundant phospholipid in eukaryotic cell membranes and has both structural and signalling roles. In eukaryotes, there exist two phosphatidylcholine biosynthesis pathways: the Kennedy pathway and the methylation pathway. The Kennedy pathway begins with the direct phosphorylation of free choline into phosphocholine followed by conversion into CDP-choline and subsequently phosphatidylcholine. It is the major synthesis route in animals. The methylation pathway involves the 3 successive methylations of phosphatidylethanolamine to form phosphatidylcholine. The first reaction of the Kennedy pathway involves the cytosol-localized enzyme choline/ethanolamine kinase catalyzing the conversion of choline into phosphocholine. Second, choline-phosphate cytidylyltransferase, localized to the endoplasmic reticulum membrane, catalyzes the conversion of phosphocholine to CDP-choline. Last, choline/ethanolaminephosphotransferase catalyzes phosphatidylcholine biosynthesis from CDP-choline. It requires either magnesium or manganese ions as cofactors. A parallel Kennedy pathway forms phosphatidylethanolamine from ethanolamine - the only difference being a different enzyme, ethanolamine-phosphate cytidylyltransferase, catalyzing the second step. Phosphatidylethanolamine is also synthesized from phosphatidylserine in the mitochondrial membrane by phosphatidylserine decarboxylase. Phosphatidylethanolamine funnels into the methylation pathway in which phosphatidylethanolamine N-methyltransferase (PEMT) then catalyzes three sequential N-methylation steps to convert phosphatidylethanolamine to phosphatidylcholine. PEMT uses S-adenosyl-L-methionine as a methyl donor.

## Steps
1. PS(18:1(9Z)/18:4(6Z,9Z,12Z,15Z)) => PE(18:1(9Z)/18:4(6Z,9Z,12Z,15Z)) + Carbon dioxide; enzyme: Phosphatidylserine decarboxylase proenzyme (PISD)
2. PE(18:1(9Z)/18:4(6Z,9Z,12Z,15Z)) + S-Adenosylmethionine => S-Adenosylhomocysteine + PE-NMe(18:1(9Z)/18:4(6Z,9Z,12Z,15Z)); enzyme: Phosphatidylethanolamine N-methyltransferase (PEMT)
3. PE-NMe(18:1(9Z)/18:4(6Z,9Z,12Z,15Z)) + S-Adenosylmethionine => PE-NMe2(18:1(9Z)/18:4(6Z,9Z,12Z,15Z)) + S-Adenosylhomocysteine; enzyme: Phosphatidylethanolamine N-methyltransferase (PEMT); EC 2.1.1.71
4. PE-NMe2(18:1(9Z)/18:4(6Z,9Z,12Z,15Z)) + S-Adenosylmethionine => S-Adenosylhomocysteine + PC(18:1(9Z)/18:4(6Z,9Z,12Z,15Z)); enzyme: Phosphatidylethanolamine N-methyltransferase (PEMT); EC 2.1.1.71
5. Ethanolamine + Adenosine triphosphate => Adenosine diphosphate + Hydrogen Ion + O-Phosphoethanolamine; enzyme: Choline kinase alpha (CHKA); EC 2.7.1.82
6. Cytidine triphosphate + O-Phosphoethanolamine => CDP-Ethanolamine + Pyrophosphate; enzyme: Ethanolamine-phosphate cytidylyltransferase (PCYT2); EC 2.7.7.14
7. CDP-Ethanolamine + DG(18:1(9Z)/18:4(6Z,9Z,12Z,15Z)/0:0) => Cytidine monophosphate + PE(18:1(9Z)/18:4(6Z,9Z,12Z,15Z)); enzyme: Choline/ethanolaminephosphotransferase 1 (CEPT1)
8. Choline + Adenosine triphosphate => Adenosine diphosphate + Phosphorylcholine; enzyme: Choline kinase alpha (CHKA)
9. Cytidine triphosphate + Phosphorylcholine => CDP-Choline + Pyrophosphate; enzyme: Choline-phosphate cytidylyltransferase A (PCYT1A); EC 2.7.7.15
10. DG(18:1(9Z)/18:4(6Z,9Z,12Z,15Z)/0:0) + CDP-Choline => Cytidine monophosphate + Hydrogen Ion + PC(18:1(9Z)/18:4(6Z,9Z,12Z,15Z)); enzyme: Choline/ethanolaminephosphotransferase 1 (CEPT1)

## Proteins
Phosphatidylethanolamine N-methyltransferase (PEMT, Q9UBM1); Phosphatidylserine decarboxylase proenzyme (PISD, Q9UG56); Ethanolamine-phosphate cytidylyltransferase (PCYT2, Q99447); Choline/ethanolaminephosphotransferase 1 (CEPT1, Q9Y6K0); Choline kinase alpha (CHKA, P35790); Choline-phosphate cytidylyltransferase A (PCYT1A, P49585)

## Metabolites
Adenosine diphosphate; Adenosine triphosphate; CDP-Choline; CDP-Ethanolamine; Carbon dioxide; Choline; Cytidine monophosphate; Cytidine triphosphate; DG(18:1(9Z)/18:4(6Z,9Z,12Z,15Z)/0:0); Ethanolamine; Hydrogen Ion; O-Phosphoethanolamine; PC(18:1(9Z)/18:4(6Z,9Z,12Z,15Z)); PE(18:1(9Z)/18:4(6Z,9Z,12Z,15Z)); PE-NMe(18:1(9Z)/18:4(6Z,9Z,12Z,15Z)); PE-NMe2(18:1(9Z)/18:4(6Z,9Z,12Z,15Z)); PS(18:1(9Z)/18:4(6Z,9Z,12Z,15Z)); Phosphorylcholine; Pyrophosphate; S-Adenosylhomocysteine; S-Adenosylmethionine

## References
PMID 19915674, PMID 22791820, PMID 10893425, PMID 24387990, PMID 24387991, PMID 7918629, PMID 9083101, PMID 14702039